Peptide metabolism in Bacteroides finegoldii DSM 17565
Subsystem of Bacteroides finegoldii DSM 17565 (cgj-tang/MAMBO_MCMC_run), a genome-scale metabolic model of Bacteroides finegoldii DSM 17565. It holds 15 reactions and 4 genes.
The model file names no subsystems; reactions are grouped by the subsystem or pathway that their identifiers have in BiGG, VMH, KEGG or MetaCyc, so a group may be only a fragment of its pathway.

1. Hydrolysis of L-alanyl-L-aspartate (ALAASP1c), EC 3.4.11.23
   L-alanyl-L-aspartate + H2O ⇌ L-alanine + L-aspartate(1-)  (cytosol)
   Genes: 0000000.0.peg.1365 [g74] or 0000000.0.peg.1825 [g75] or 0000000.0.peg.191 [g76] or 0000000.0.peg.3064 [g77]

2. Hydrolysis of L-alanyl-L-glutamine (ALAGLN1c), EC 3.4.11.23
   L-alanyl-L-glutamine + H2O ⇌ L-alanine + L-glutamine  (cytosol)
   Genes: 0000000.0.peg.1365 [g74] or 0000000.0.peg.1825 [g75] or 0000000.0.peg.191 [g76] or 0000000.0.peg.3064 [g77]

3. Hydrolysis of L-alanyl-L-glutamate (ALAGLU1c), EC 3.4.11.23
   L-alanyl-L-glutamate + H2O ⇌ L-alanine + L-glutamate(1-)  (cytosol)
   Genes: 0000000.0.peg.1365 [g74] or 0000000.0.peg.1825 [g75] or 0000000.0.peg.191 [g76] or 0000000.0.peg.3064 [g77]

4. Hydrolysis of L-alanylglycine (ALAGLY1c), EC 3.4.11.23
   L-alanylglycine + H2O ⇌ L-alanine + Glycine  (cytosol)
   Genes: 0000000.0.peg.1365 [g74] or 0000000.0.peg.1825 [g75] or 0000000.0.peg.191 [g76] or 0000000.0.peg.3064 [g77]

5. Hydrolysis of L-alanyl-L-histidine (ALAHIS1c), EC 3.4.11.23
   L-alanyl-L-histidine + H2O ⇌ L-alanine + L-histidine  (cytosol)
   Genes: 0000000.0.peg.1365 [g74] or 0000000.0.peg.1825 [g75] or 0000000.0.peg.191 [g76] or 0000000.0.peg.3064 [g77]

6. Hydrolysis of L-alanyl-L-leucine (ALALEU1c), EC 3.4.11.23
   L-alanyl-L-leucine + H2O ⇌ L-alanine + L-leucine  (cytosol)
   Genes: 0000000.0.peg.1365 [g74] or 0000000.0.peg.1825 [g75] or 0000000.0.peg.191 [g76] or 0000000.0.peg.3064 [g77]

7. Hydrolysis of L-alanyl-L-threonine (ALATHR1c), EC 3.4.11.23
   L-alanyl-L-threonine + H2O ⇌ L-alanine + L-threonine  (cytosol)
   Genes: 0000000.0.peg.1365 [g74] or 0000000.0.peg.1825 [g75] or 0000000.0.peg.191 [g76] or 0000000.0.peg.3064 [g77]

8. Hydrolysis of L-methionyl-L-alanine (METALA1c), EC 3.4.11.23
   H2O + L-methionyl-L-alanine ⇌ L-alanine + L-methionine  (cytosol)
   Genes: 0000000.0.peg.1365 [g74] or 0000000.0.peg.1825 [g75] or 0000000.0.peg.191 [g76] or 0000000.0.peg.3064 [g77]

9. Hydrolysis of Glycyl-L-methionine (GLYMET1c), EC 3.4.11.23
   Glycyl-L-methionine + H2O ⇌ Glycine + L-methionine  (cytosol)
   Genes: 0000000.0.peg.1365 [g74] or 0000000.0.peg.1825 [g75] or 0000000.0.peg.191 [g76] or 0000000.0.peg.3064 [g77]

10. Hydrolysis of Glycyl-L-asparagine (GLYASN1c), EC 3.4.11.23
   Glycyl-L-asparagine + H2O ⇌ L-asparagine + Glycine  (cytosol)
   Genes: 0000000.0.peg.1365 [g74] or 0000000.0.peg.1825 [g75] or 0000000.0.peg.191 [g76] or 0000000.0.peg.3064 [g77]

11. Hydrolysis of Glycyl-L-aspartate (GLYASP1c), EC 3.4.11.23
   Glycyl-L-aspartate + H2O ⇌ L-aspartate(1-) + Glycine  (cytosol)
   Genes: 0000000.0.peg.1365 [g74] or 0000000.0.peg.1825 [g75] or 0000000.0.peg.191 [g76] or 0000000.0.peg.3064 [g77]

12. Hydrolysis of Glycyl-L-glutamine (GLYGLN1c), EC 3.4.11.23
   Glycyl-L-glutamine + H2O ⇌ L-glutamine + Glycine  (cytosol)
   Genes: 0000000.0.peg.1365 [g74] or 0000000.0.peg.1825 [g75] or 0000000.0.peg.191 [g76] or 0000000.0.peg.3064 [g77]

13. Hydrolysis of Glycyl-L-glutamate (GLYGLU1c), EC 3.4.11.23
   Glycyl-L-glutamate + H2O ⇌ L-glutamate(1-) + Glycine  (cytosol)
   Genes: 0000000.0.peg.1365 [g74] or 0000000.0.peg.1825 [g75] or 0000000.0.peg.191 [g76] or 0000000.0.peg.3064 [g77]

14. Hydrolysis of Glycyl-L-tyrosine (GLYTYR1c), EC 3.4.11.23
   Glycyl-L-tyrosine + H2O ⇌ Glycine + L-tyrosine  (cytosol)
   Genes: 0000000.0.peg.1365 [g74] or 0000000.0.peg.1825 [g75] or 0000000.0.peg.191 [g76] or 0000000.0.peg.3064 [g77]

15. Gly-Cys aminopeptidase (AMPTASEGC)
   Gly-Cys + H2O → L-cysteine + Glycine  (cytosol)
   Genes: 0000000.0.peg.1365 [g74] or 0000000.0.peg.1825 [g75] or 0000000.0.peg.191 [g76] or 0000000.0.peg.3064 [g77]